EMBL GEMs Stenotrophomonas maltophilia K279a: Pyruvate metabolism
Organism: Stenotrophomonas maltophilia K279a
11 reactions and 14 genes.
The model file names no subsystems; reactions are grouped by the subsystem or pathway that their identifiers have in BiGG, VMH, KEGG or MetaCyc, so a group may be only a fragment of its pathway.

1. Acetyl-CoA synthetase (ACS), EC 6.2.1.1
   Acetate + ATP + Coenzyme A → Acetyl-CoA + AMP + Diphosphate  (cytosol)
   Genes: WP_005411661.1

2. Succinyl-CoA:acetate CoA transferase (SUCOAACTr), EC 2.8.3.18
   Acetate + Succinyl-CoA ⇌ Acetyl-CoA + Succinate  (cytosol)
   Genes: WP_005407828.1

3. Aldose reductase (acetol) (ALR3)
   Acetol + H+ + Nicotinamide adenine dinucleotide phosphate - reduced → (S)-Propane-1,2-diol + Nicotinamide adenine dinucleotide phosphate  (cytosol)

4. (S)-Malate:(acceptor) oxidoreductase (DMALRED), EC 1.1.5.4
   Flavin adenine dinucleotide oxidized + L-Malate → Flavin adenine dinucleotide reduced + Oxaloacetate  (cytosol)
   Genes: WP_012479432.1

5. Oxaloacetate decarboxylase (OAADC), EC 4.1.1.3
   H+ + Oxaloacetate → CO2 + Pyruvate  (cytosol)
   Genes: WP_012478675.1

6. D-lactate dehydrogenase (LDH_D), EC 1.1.1.28
   D-Lactate + Nicotinamide adenine dinucleotide ⇌ H+ + Nicotinamide adenine dinucleotide - reduced + Pyruvate  (cytosol)
   Genes: WP_012479515.1 or WP_012480577.1

7. Pyruvate flavodoxin oxidoreductase (PFOR), EC 1.2.7.-, 1.2.7.1
   Coenzyme A + H+ + Pyruvate + Flavodoxin (oxidized) - obsolete → Acetyl-CoA + CO2 + Flavodoxin (reduced) - obsolete  (cytosol)
   Genes: (WP_005410258.1 and K7574_RS17720) or (K7574_RS17720 and WP_012479770.1)

8. D-Lactaldehyde NAD+ oxidoreductase (glutathione-formylating) (LALDO)
   Reduced glutathione + D-Lactaldehyde + Nicotinamide adenine dinucleotide ⇌ H+ + (R)-S-Lactoylglutathione + Nicotinamide adenine dinucleotide - reduced  (cytosol)
   Genes: K7574_RS17490

9. Sodium transport out via ABC system (NAabcO), EC 3.6.3.15, 3.6.3.7
   ATP [cytosol] + H2O [cytosol] + Sodium [cytosol] → ADP [cytosol] + H+ [cytosol] + Phosphate [cytosol] + Sodium [extracellular space]
   Genes: WP_005411560.1 and K7574_RS19935

10. Alcohol dehydrogenase  reverse rxn  acetaldehyde   ethanol (ALCD2ir), EC 1.1.1.71
   Acetaldehyde + H+ + Nicotinamide adenine dinucleotide - reduced → Ethanol + Nicotinamide adenine dinucleotide  (cytosol)
   Genes: WP_012480659.1 or WP_012481001.1

11. Alcohol dehydrogenase (ethanol) (ALCD2x), EC 1.1.1.71
   Ethanol + Nicotinamide adenine dinucleotide ⇌ Acetaldehyde + H+ + Nicotinamide adenine dinucleotide - reduced  (cytosol)
   Genes: K7574_RS17490 or WP_012480659.1 or WP_012481001.1